bin29_SPAdes_re-assembly_contigs.fa_assembly.RAST.mdl (vicru93/Community-scale-metabolic-modelling-in-AD): Valine, leucine and isoleucine degradation
Organism: an organism or community that the file does not name
18 reactions and 12 genes.
The model file names no subsystems; reactions are grouped by the subsystem or pathway that their identifiers have in BiGG, VMH, KEGG or MetaCyc, so a group may be only a fragment of its pathway.

- ATP + Propionyl-CoA + H2CO3 => ADP + Phosphate + H+ + D-methylmalonyl-CoA in the cytosol. Propanoyl-CoA:carbon-dioxide ligase (ADP-forming) (EC 6.4.1.3), encoded by bin29_SPAdes_re-assembly_contigs.fa_assembly.RAST.CDS.357. Rhea 23723; KEGG R01859; MetaNetX MNXR103100.
- L-methylmalonyl-CoA <=> D-methylmalonyl-CoA in the cytosol. Methylmalonyl-CoA epimerase (EC 5.1.99.1), encoded by bin29_SPAdes_re-assembly_contigs.fa_assembly.RAST.CDS.933 and bin29_SPAdes_re-assembly_contigs.fa_assembly.RAST.CDS.933_mRNA. KEGG R02765; MetaNetX MNXR101657.
- Dihydrolipoamide + Isobutyryl-CoA <=> CoA + S-(2-Methylpropionyl)-dihydrolipoamide in the cytosol. 2-methylpropanoyl-CoA:enzyme N6-(dihydrolipoyl)lysine S-(2-methylpropanoyl)transferase (EC 2.3.1.168), encoded by bin29_SPAdes_re-assembly_contigs.fa_assembly.RAST.CDS.836 and bin29_SPAdes_re-assembly_contigs.fa_assembly.RAST.CDS.836_mRNA. Rhea 18868; KEGG R02662; MetaNetX MNXR97451, MNXR107649.
- Lipoamide + 2-Methyl-1-hydroxypropyl-TPP <=> TPP + S-(2-Methylpropionyl)-dihydrolipoamide in the cytosol. rxn07431 (EC 1.2.4.4), encoded by bin29_SPAdes_re-assembly_contigs.fa_assembly.RAST.CDS.835 and bin29_SPAdes_re-assembly_contigs.fa_assembly.RAST.CDS.834. KEGG R07600; MetaNetX MNXR142260, MNXR111208.
- TPP + H+ + 3MOP => CO2 + 2-Methyl-1-hydroxybutyl-TPP in the cytosol. rxn07434 (EC 1.2.4.4), encoded by bin29_SPAdes_re-assembly_contigs.fa_assembly.RAST.CDS.835 and bin29_SPAdes_re-assembly_contigs.fa_assembly.RAST.CDS.834. KEGG R07603; MetaNetX MNXR101697, MNXR142263.
- Lipoamide + 2-Methyl-1-hydroxybutyl-TPP <=> TPP + S-(2-Methylbutanoyl)-dihydrolipoamide-E in the cytosol. rxn07435 (EC 1.2.4.4), encoded by bin29_SPAdes_re-assembly_contigs.fa_assembly.RAST.CDS.835 and bin29_SPAdes_re-assembly_contigs.fa_assembly.RAST.CDS.834. KEGG R07604; MetaNetX MNXR142264, MNXR111210.
- Lipoamide + 3-Methyl-1-hydroxybutyl-TPP <=> TPP + S-(3-Methylbutanoyl)-dihydrolipoamide-E in the cytosol. rxn07433 (EC 1.2.4.4), encoded by bin29_SPAdes_re-assembly_contigs.fa_assembly.RAST.CDS.835 and bin29_SPAdes_re-assembly_contigs.fa_assembly.RAST.CDS.834. KEGG R07602; MetaNetX MNXR142262, MNXR111209.
- TPP + H+ + 3-Methyl-2-oxobutanoate => CO2 + 2-Methyl-1-hydroxypropyl-TPP in the cytosol. rxn07430 (EC 1.2.4.4), encoded by bin29_SPAdes_re-assembly_contigs.fa_assembly.RAST.CDS.835 and bin29_SPAdes_re-assembly_contigs.fa_assembly.RAST.CDS.834. KEGG R07599; MetaNetX MNXR142259, MNXR101693.
- TPP + H+ + 4MOP => CO2 + 3-Methyl-1-hydroxybutyl-TPP in the cytosol. rxn07432 (EC 1.2.4.4), encoded by bin29_SPAdes_re-assembly_contigs.fa_assembly.RAST.CDS.835 and bin29_SPAdes_re-assembly_contigs.fa_assembly.RAST.CDS.834. KEGG R07601; MetaNetX MNXR101698, MNXR142261.
- Dihydrolipoamide + Isovaleryl-CoA <=> CoA + S-(3-Methylbutanoyl)-dihydrolipoamide-E in the cytosol. 3-methylbutanoyl-CoA:enzyme N6-(dihydrolipoyl)lysine S-(3-methylbutanoyl)transferase (EC 2.3.1.168), encoded by bin29_SPAdes_re-assembly_contigs.fa_assembly.RAST.CDS.836 and bin29_SPAdes_re-assembly_contigs.fa_assembly.RAST.CDS.836_mRNA. KEGG R04097; MetaNetX MNXR142209, MNXR108654.
- Dihydrolipoamide + 2-Methylbutyryl-CoA <=> CoA + S-(2-Methylbutanoyl)-dihydrolipoamide-E in the cytosol. (S)-2-methylbutanoyl-CoA:enzyme N6-(dihydrolipoyl)lysine S-(2-methylbutanoyl)transferase (EC 2.3.1.168), encoded by bin29_SPAdes_re-assembly_contigs.fa_assembly.RAST.CDS.836 and bin29_SPAdes_re-assembly_contigs.fa_assembly.RAST.CDS.836_mRNA. KEGG R03174; MetaNetX MNXR108002, MNXR135216.
- Succinyl-CoA => L-methylmalonyl-CoA in the cytosol. (R)-Methylmalonyl-CoA CoA-carbonylmutase (EC 5.4.99.2), encoded by bin29_SPAdes_re-assembly_contigs.fa_assembly.RAST.CDS.934 and bin29_SPAdes_re-assembly_contigs.fa_assembly.RAST.CDS.934_mRNA. Rhea 22891; KEGG R00833; MetaNetX MNXR101661.
- Acetyl-CoA + Propionyl-CoA <=> CoA + 2-Methylacetoacetyl-CoA in the cytosol. acetyl-CoA:propanoyl-CoA 2-C-acetyltransferase (EC 2.3.1.16, 2.3.1.9), encoded by bin29_SPAdes_re-assembly_contigs.fa_assembly.RAST.CDS.282 and bin29_SPAdes_re-assembly_contigs.fa_assembly.RAST.CDS.282_mRNA and bin29_SPAdes_re-assembly_contigs.fa_assembly.RAST.CDS.555. Rhea 30722; KEGG R00927; MetaNetX MNXR95195.
- NADH + H+ + 2-Methylacetoacetyl-CoA => 2-methyl-3-hydroxy-butyryl-CoA + NAD in the cytosol. (2S,3S)-3-hydroxy-2-methylbutanoyl-CoA:NAD+ oxidoreductase (EC 1.1.1.178, 1.1.1.35), no gene assigned. Rhea 13284; KEGG R04203; MetaNetX MNXR100550.
- 2-methyl-3-hydroxy-butyryl-CoA => H2O + Tiglyl-CoA in the cytosol. (2S,3S)-3-Hydroxy-2-methylbutanoyl-CoA hydro-liase (EC 4.2.1.17), no gene assigned. Rhea 31122; KEGG R04204; MetaNetX MNXR97894.
- Tiglyl-CoA + FADH2 => FAD + H+ + 2-Methylbutyryl-CoA in the cytosol. Branched-chain acyl-CoA dehydrogenase (EC 1.3.99.12), no gene assigned. MetaNetX MNXR95306.
- NADH + NH3 + H+ + 3-Methyl-2-oxobutanoate => H2O + NAD + L-Valine in the cytosol. L-Valine:NAD+ oxidoreductase(deaminating) (EC 1.4.1.-, 1.4.1.9, 1.4.1.23), no gene assigned. Rhea 30766; KEGG R01434; MetaNetX MNXR105183.
- NADH + NH3 + H+ + 4MOP => H2O + NAD + L-Leucine in the cytosol. L-leucine:NAD+ oxidoreductase(deaminating) (EC 1.4.1.9), no gene assigned. Rhea 12223; KEGG R01088; MetaNetX MNXR101096.